One subsystem of EMBL GEMs Acidipropionibacterium acidipropionici CGMCC 1 2230, a genome-scale metabolic model of Acidipropionibacterium acidipropionici CGMCC 1 2230: 8 reactions and 10 genes.
The model file names no subsystems; reactions are grouped by the subsystem or pathway that their identifiers have in BiGG, VMH, KEGG or MetaCyc, so a group may be only a fragment of its pathway.

1. Alanine racemase, EC 5.1.1.1
   L-Alanine <-> D-Alanine  (cytosol)
   Genes: WP_028700851.1

2. L-alanine transaminase, EC 2.6.1.2
   2-Oxoglutarate + L-Alanine <-> L-Glutamate + Pyruvate  (cytosol)
   Genes: dapC or ASQ49_RS16455 or WP_028701522.1

3. Aspartate transaminase, EC 2.6.1.1
   2-Oxoglutarate + L-Aspartate <-> L-Glutamate + Oxaloacetate  (cytosol)
   Genes: ASQ49_RS00935 or ASQ49_RS16455

4. L-asparaginase, EC 3.5.1.38
   L-Asparagine + H2O -> L-Aspartate + Ammonium  (periplasm)
   Genes: ASQ49_RS08450

5. L-asparaginase, EC 3.5.1.38
   L-Asparagine + H2O -> L-Aspartate + Ammonium  (cytosol)
   Genes: ASQ49_RS08450

6. Asparagine synthase (glutamine-hydrolysing), EC 6.3.5.4
   L-Aspartate + ATP + L-Glutamine + H2O -> AMP + L-Asparagine + L-Glutamate + H+ + Diphosphate  (cytosol)
   Genes: asnB or asnB

7. L-aspartate oxidase, EC 1.4.3.2
   L-Aspartate + H2O + O2 -> Hydrogen peroxide + Ammonium + Oxaloacetate  (cytosol)
   Genes: nadB

8. L-aspartase, EC 4.3.1.1
   L-Aspartate -> Fumarate + Ammonium  (cytosol)
   Genes: ASQ49_RS10750 or WP_097959073.1

Subsystem: Alanine and Aspartate Metabolism